target_model_Cluster23_nrps_ladderane (kaist-sbml/gem): Inorganic Ion Transport and Metabolism
Organism: an organism or community that the file does not name
44 reactions and 131 genes.

reaction | equation | compartment | EC | gene rule | PMID
ASR: arsenate reductase | 2 mycothiol (reduced) + arsenate → mycothiol (oxidized - dimer) + H2O + arsenite | cytoplasm | 1.20.4.1 | SVEN_RS09175 | -
CA2t4: calcium (Ca+2) transport in/out via proton antiport | Calcium [cytoplasm] + H+ [extracellular] ⇌ H+ [cytoplasm] + Calcium [extracellular] | several | - | SVEN_RS01405 | -
CD2abc: Cadmium (Cd+2) ABC transporter | H2O [cytoplasm] + Cadmium [cytoplasm] + ATP [cytoplasm] → H+ [cytoplasm] + Phosphate [cytoplasm] + Cadmium [extracellular] + ADP [cytoplasm] | several | - | SVEN_RS12470 or SVEN_RS20435 or SVEN_RS20700 | -
CD2t4: cadmium (Cd+2) transport in/out via proton antiport | Cadmium [cytoplasm] + H+ [extracellular] ⇌ Cadmium [extracellular] + H+ [cytoplasm] | several | - | SVEN_RS12610 or SVEN_RS13665 or SVEN_RS12610 or SVEN_RS13665 | -
CLt3_2: chloride transport out via proton antiport (2:1) | 2 Chloride [extracellular] + H+ [cytoplasm] → 2 Chloride [cytoplasm] + H+ [extracellular] | several | - | SCO5964 or SCO6320 | -
COELICHELINabc: ferricoelichelin transport via ABC system | H2O [cytoplasm] + ATP [cytoplasm] + Ferricoelichelin [extracellular] → H+ [cytoplasm] + Phosphate [cytoplasm] + Ferricoelichelin [cytoplasm] + ADP [cytoplasm] | several | - | (SVEN_RS34950 and SVEN_RS13130 and SVEN_RS20500 and SVEN_RS03755 and SVEN_RS00780 and SVEN_RS06970 and SVEN_RS36555 and SVEN_RS34985 and SVEN_RS20505 and SVEN_RS34910 and SVEN_RS34980 and SVEN_RS34975 and SVEN_RS34915 and SVEN_RS20510) or (SVEN_RS20505 and SVEN_RS13135 and SVEN_RS03745 and SVEN_RS00775 and SVEN_RS36550 and SVEN_RS03750 and SVEN_RS13130 and SVEN_RS20500 and SVEN_RS03755 and SVEN_RS00780 and SVEN_RS06970 and SVEN_RS36555 and SVEN_RS34985) | -
COELICHELINUt: coelichelin secretion | Coelichelin (unloaded) [cytoplasm] + H+ [extracellular] → Coelichelin (unloaded) [extracellular] + H+ [cytoplasm] | several | - | SVEN_RS34970 and SVEN_RS03815 and SVEN_RS12560 and SVEN_RS34190 and SVEN_RS02455 and SVEN_RS25355 and SVEN_RS02460 and SVEN_RS11145 and SVEN_RS03790 and SVEN_RS18355 and SVEN_RS11085 and SVEN_RS11080 and SVEN_RS12560 and SVEN_RS02210 and SVEN_RS34965 and SVEN_RS11140 | -
FE3abc: iron (III) transport via ABC system | Fe3+ [extracellular] + ATP [cytoplasm] + H2O [cytoplasm] → H+ [cytoplasm] + Phosphate [cytoplasm] + ADP [cytoplasm] + Fe3+ [cytoplasm] | several | 3.6.3.30 | SVEN_RS06685 and SVEN_RS12920 and SVEN_RS31085 and SVEN_RS33450 and SVEN_RS16065 and SVEN_RS35325 and SVEN_RS19725 and SVEN_RS33490 and SVEN_RS26465 and SVEN_RS03340 and SVEN_RS12110 and SVEN_RS14295 and SVEN_RS33025 and SVEN_RS29340 and SVEN_RS16250 and SVEN_RS30500 and SVEN_RS26970 and SVEN_RS05660 and SVEN_RS30895 and SVEN_RS03765 and SVEN_RS27515 and SVEN_RS24550 and SVEN_RS23675 and SVEN_RS00575 and SVEN_RS26365 and SVEN_RS34730 and SVEN_RS17770 and SVEN_RS23645 and SVEN_RS05950 and SVEN_RS34420 and SCO5924 and SCO5925 | -
FEOXAMBabc: ferrioxamine B transport via ABC system | Ferrioxamine B [extracellular] + ATP [cytoplasm] + H2O [cytoplasm] → H+ [cytoplasm] + Phosphate [cytoplasm] + Ferrioxamine B [cytoplasm] + ADP [cytoplasm] | several | - | (SVEN_RS20505 and SVEN_RS13135 and SVEN_RS03745 and SVEN_RS00775 and SVEN_RS36550 and SVEN_RS03750 and SVEN_RS13130 and SVEN_RS20500 and SVEN_RS03755 and SVEN_RS00780 and SVEN_RS06970 and SVEN_RS36555 and SVEN_RS34985) or SCO2780 | -
FEOXAMEabc: ferrioxamine E transport via ABC system | ATP [cytoplasm] + H2O [cytoplasm] + Ferrioxamine E [extracellular] → H+ [cytoplasm] + Phosphate [cytoplasm] + Ferrioxamine E [cytoplasm] + ADP [cytoplasm] | several | - | SCO2780 | -
MG2t: magnesium (+2) transport in via diffusion | magnesium [extracellular] → magnesium [cytoplasm] | several | - | SVEN_RS06170 or SVEN_RS30120 or SVEN_RS23845 | -
MG2uabc: Magnesium (Mg+2) ABC transporter  (uptake) | H2O [cytoplasm] + magnesium [extracellular] + ATP [cytoplasm] → H+ [cytoplasm] + Phosphate [cytoplasm] + magnesium [cytoplasm] + ADP [cytoplasm] | several | - | SVEN_RS20570 | -
MN2t3: manganese (Mn+2) transport out via proton antiport | Mn2+ [cytoplasm] + H+ [extracellular] → Mn2+ [extracellular] + H+ [cytoplasm] | several | - | SVEN_RS12610 or SVEN_RS13665 or SVEN_RS12610 or SVEN_RS13665 | -
MOBDabc: molybdate transport via ABC system | H2O [cytoplasm] + Molybdate [extracellular] + ATP [cytoplasm] → H+ [cytoplasm] + Phosphate [cytoplasm] + Molybdate [cytoplasm] + ADP [cytoplasm] | several | 3.6.3.29 | SVEN_RS30005 and SVEN_RS30010 and SVEN_RS06685 and SVEN_RS12920 and SVEN_RS16065 and SVEN_RS30010 and SVEN_RS19725 and SVEN_RS33490 and SVEN_RS26465 and SVEN_RS14295 and SVEN_RS29340 and SVEN_RS30500 and SVEN_RS26970 and SVEN_RS30895 and SVEN_RS24550 and SVEN_RS00575 and SVEN_RS26365 and SVEN_RS34730 and SVEN_RS17770 and SVEN_RS05950 and SVEN_RS34420 | -
NAt3: sodium transport out via proton antiport | Sodium [cytoplasm] + H+ [extracellular] → H+ [cytoplasm] + Sodium [extracellular] | several | - | SVEN_RS01405 | -
NAt3_2: sodium proton antiporter (H:NA is 2) | 2 H+ [extracellular] + Sodium [cytoplasm] → 2 H+ [cytoplasm] + Sodium [extracellular] | several | - | SVEN_RS16490 or SVEN_RS16490 | -
NH4t: ammonia reversible transport | Ammonium [extracellular] ⇌ Ammonium [cytoplasm] | several | - | SVEN_RS26200 | -
NOt: NO transport (diffusion) | Nitric oxide [extracellular] ⇌ Nitric oxide [cytoplasm] | several | - | none (spontaneous) | -
O2t: o2 transport via diffusion | O2 [extracellular] ⇌ O2 [cytoplasm] | several | - | none (spontaneous) | -
PIt2r: phosphate reversible transport via symport | H+ [extracellular] + Phosphate [extracellular] ⇌ H+ [cytoplasm] + Phosphate [cytoplasm] | several | - | SVEN_RS19330 or SVEN_RS07315 | -
Piuabc: phosphate transport via ABC system (uptake) | H2O [cytoplasm] + ATP [cytoplasm] + Phosphate [extracellular] → H+ [cytoplasm] + 2 Phosphate [cytoplasm] + ADP [cytoplasm] | several | - | (SVEN_RS16065 and SVEN_RS19335 and SVEN_RS30500 and SVEN_RS26970 and SVEN_RS24550 and SVEN_RS34420 and SVEN_RS19340 and SVEN_RS19345 and SVEN_RS19350) or SCO2428 or (SVEN_RS19335 and SCO6815 and SCO6816) | -
SO4t2: sulfate transport in via proton symport | Sulfate [extracellular] + H+ [extracellular] → H+ [cytoplasm] + Sulfate [cytoplasm] | several | - | SVEN_RS02485 | -
SULabc: sulfate transport via ABC system | Sulfate [extracellular] + ATP [cytoplasm] + H2O [cytoplasm] → H+ [cytoplasm] + Phosphate [cytoplasm] + Sulfate [cytoplasm] + ADP [cytoplasm] | several | 3.6.3.25 | SVEN_RS30005 and SVEN_RS30010 and SVEN_RS06685 and SVEN_RS12920 and SVEN_RS16065 and SVEN_RS30010 and SVEN_RS19725 and SVEN_RS33490 and SVEN_RS26465 and SVEN_RS14295 and SVEN_RS29340 and SVEN_RS30500 and SVEN_RS26970 and SVEN_RS30895 and SVEN_RS24550 and SVEN_RS00575 and SVEN_RS26365 and SVEN_RS34730 and SVEN_RS17770 and SVEN_RS05950 and SVEN_RS34420 | -
TUNGSabc: tungstate transport via ABC system | tungstate [extracellular] + H2O [cytoplasm] + ATP [cytoplasm] → H+ [cytoplasm] + Phosphate [cytoplasm] + tungstate [cytoplasm] + ADP [cytoplasm] | several | - | SVEN_RS30005 and SVEN_RS30010 and SVEN_RS06685 and SVEN_RS12920 and SVEN_RS16065 and SVEN_RS30010 and SVEN_RS19725 and SVEN_RS33490 and SVEN_RS26465 and SVEN_RS14295 and SVEN_RS29340 and SVEN_RS30500 and SVEN_RS26970 and SVEN_RS30895 and SVEN_RS24550 and SVEN_RS00575 and SVEN_RS26365 and SVEN_RS34730 and SVEN_RS17770 and SVEN_RS05950 and SVEN_RS34420 | -
COBALT2t: cobalt transport in via permease (no H+) | Co2+ [extracellular] → Co2+ [cytoplasm] | several | - | SVEN_RS06170 or SVEN_RS30120 or SVEN_RS23845 | -
COBALT2t3: cobalt (Co+2) transport out via proton antiport | Co2+ [cytoplasm] + H+ [extracellular] → Co2+ [extracellular] + H+ [cytoplasm] | several | - | SVEN_RS12610 or SVEN_RS13665 or SVEN_RS12610 or SVEN_RS13665 | -
CU1abc: Copper (Cu +1) ABC transporter | H2O [cytoplasm] + Cu+ [cytoplasm] + ATP [cytoplasm] → H+ [cytoplasm] + Phosphate [cytoplasm] + Cu+ [extracellular] + ADP [cytoplasm] | several | - | SVEN_RS12470 or SVEN_RS12345 or SVEN_RS20435 or SVEN_RS20700 | -
CUt3: copper transport in via proton antiport | Cu+ [extracellular] + H+ [cytoplasm] → Cu+ [cytoplasm] + H+ [extracellular] | several | - | - | -
CU1O: Cuprous Oxidase (Cu+1) | 4 Cu+ + 4 H+ + O2 → 2 H2O + 4 Cu2+ | cytoplasm | - | SCO3439 and SCO3440 and SCO6712 | -
CU2abc: Copper (Cu+2) ABC transporter | Cu2+ [cytoplasm] + ATP [cytoplasm] + H2O [cytoplasm] → H+ [cytoplasm] + Phosphate [cytoplasm] + ADP [cytoplasm] + Cu2+ [extracellular] | several | - | SVEN_RS12470 or SVEN_RS20435 or SVEN_RS20700 | -
CU2t: copper transport in via permease (no H+) | Cu2+ [extracellular] → Cu2+ [cytoplasm] | several | - | - | -
FE2t2: iron (II) transport in via proton symport | Fe2+ [extracellular] + H+ [extracellular] → H+ [cytoplasm] + Fe2+ [cytoplasm] | several | - | SCO4993 | -
FE2t3: iron (Fe+2) transport out via proton antiport | H+ [extracellular] + Fe2+ [cytoplasm] → H+ [cytoplasm] + Fe2+ [extracellular] | several | - | SVEN_RS12610 or SVEN_RS13665 or SVEN_RS12610 or SVEN_RS13665 | -
FERO: ferroxidase | 4 H+ + O2 + 4 Fe2+ → 4 Fe3+ + 2 H2O | cytoplasm | 1.16.3.1 | SCO3439 and SCO3440 and SCO6712 | -
Kabc: Potassium ABC transporter | H2O [cytoplasm] + ATP [cytoplasm] + potassium [extracellular] → H+ [cytoplasm] + Phosphate [cytoplasm] + potassium [cytoplasm] + ADP [cytoplasm] | several | 3.6.3.10, 3.6.3.12 | SVEN_RS12340 and SVEN_RS12345 and SVEN_RS20435 and SVEN_RS12350 | -
Kt3: potassium transport out via proton antiport | potassium [cytoplasm] + H+ [extracellular] → H+ [cytoplasm] + potassium [extracellular] | several | - | SVEN_RS01405 | -
Kt2: potassium transport in via proton symport | H+ [extracellular] + potassium [extracellular] → H+ [cytoplasm] + potassium [cytoplasm] | several | - | SVEN_RS17790 | -
NI2t: nickel (+2) transport in via permease (no H+) | nickel [extracellular] → nickel [cytoplasm] | several | - | SVEN_RS06170 or SVEN_RS30120 or SVEN_RS23845 | -
NI2t3: nickle (Ni+2) transport out via proton antiport | nickel [cytoplasm] + H+ [extracellular] → nickel [extracellular] + H+ [cytoplasm] | several | - | SVEN_RS12610 or SVEN_RS13665 or SVEN_RS12610 or SVEN_RS13665 | -
NI2uabc: nickel transport via ABC system (uptake) | H2O [cytoplasm] + ATP [cytoplasm] + nickel [extracellular] → H+ [cytoplasm] + Phosphate [cytoplasm] + nickel [cytoplasm] + ADP [cytoplasm] | several | - | (SVEN_RS34565 and SVEN_RS34570 and SVEN_RS23630 and SVEN_RS26665 and SVEN_RS35425 and SVEN_RS25555 and SVEN_RS34575 and SVEN_RS35430 and SVEN_RS26660 and SVEN_RS25545 and SVEN_RS35150 and SVEN_RS26650 and SVEN_RS35435 and SVEN_RS35325 and SVEN_RS35330 and SVEN_RS25560 and SVEN_RS35155 and SVEN_RS23675 and SVEN_RS25565 and SVEN_RS34580 and SVEN_RS23640 and SVEN_RS26655 and SVEN_RS23670) or SVEN_RS20570 | -
NO2t2r: nitrite transport in via proton symport, reversible | Nitrite [extracellular] + H+ [extracellular] ⇌ H+ [cytoplasm] + Nitrite [cytoplasm] | several | - | SVEN_RS15055 or SVEN_RS13415 | -
NO3t7: nitrate transport in via nitrite antiport | Nitrate [extracellular] + Nitrite [cytoplasm] → Nitrate [cytoplasm] + Nitrite [extracellular] | several | - | SVEN_RS15055 or SVEN_RS13415 | -
ZN2t3: zinc (Zn+2) transport out via proton antiport | H+ [extracellular] + Zinc [cytoplasm] → H+ [cytoplasm] + Zinc [extracellular] | several | - | SVEN_RS12610 or SVEN_RS13665 or SVEN_RS12610 or SVEN_RS13665 | -
ZNabc: zinc (Zn+2) transport via ABC system | H2O [cytoplasm] + Zinc [extracellular] + ATP [cytoplasm] → H+ [cytoplasm] + Phosphate [cytoplasm] + Zinc [cytoplasm] + ADP [cytoplasm] | several | 3.6.3.5 | (SCO0473 and SCO0475 and SVEN_RS20500 and SVEN_RS06970 and SVEN_RS36555 and SVEN_RS34985) or (SVEN_RS11295 and SVEN_RS06685 and SVEN_RS11300 and SVEN_RS09830 and SVEN_RS11305) | -